A KEGG organism pathway
Organism: Mycobacterium tuberculosis HKBS1 (Prokaryotes > Bacteria > Actinomycetota > Mycobacterium)
Derived from the reference map by orthology, which does not show that the pathway is active here.

Reaction sequence 1:
1. Nitrate => Nitrite. Nitrite + Acceptor + H2O <=> Nitrate + Reduced acceptor (R00798, EC 1.7.99.-). Catalysed by nitrate reductase / nitrite oxidoreductase, alpha subunit: narG (HKBS1_1242), narX (HKBS1_1835); nitrate reductase / nitrite oxidoreductase, beta subunit: narH (HKBS1_1243); nitrate reductase gamma subunit: narI (HKBS1_1245). Alternatively: Nitrate + Hydroquinone <=> Nitrite + Quinone + H2O (R09497, EC 1.7.5.1). Catalysed by nitrate reductase / nitrite oxidoreductase, alpha subunit: narG, narX; nitrate reductase / nitrite oxidoreductase, beta subunit: narH; nitrate reductase gamma subunit: narI.
2. Nitrite => Ammonia. Ammonia + 3 NAD+ + 2 H2O <=> Nitrite + 3 NADH + 3 H+ (R00787, EC 1.7.1.15). Catalysed by nitrite reductase (NADH) large subunit: nirB (HKBS1_0269); nitrite reductase (NADH) small subunit: nirD (HKBS1_0270).

Further reactions:
  Ammonia => L-Glutamine. ATP + L-Glutamate + Ammonia <=> ADP + Orthophosphate + L-Glutamine (R00253, EC 6.3.1.2). Catalysed by glutamine synthetase: glnA3 (HKBS1_1971), glnA1 (HKBS1_2347), glnA2 (HKBS1_2349), glnA4 (HKBS1_3012).
  L-Glutamate <=> Ammonia. L-Glutamate + NAD+ + H2O <=> 2-Oxoglutarate + Ammonia + NADH + H+ (R00243, EC 1.4.1.2). Catalysed by glutamate dehydrogenase: gdh (HKBS1_2622).
  L-Glutamate <=> Ammonia. L-Glutamate + NADP+ + H2O <=> 2-Oxoglutarate + Ammonia + NADPH + H+ (R00248, EC 1.4.1.13). Catalysed by glutamate synthase (NADPH) large chain: gltB (HKBS1_4087); glutamate synthase (NADPH) small chain: gltD (HKBS1_4086).
  L-Glutamine => L-Glutamate. 2 L-Glutamate + NADP+ <=> L-Glutamine + 2-Oxoglutarate + NADPH + H+ (R00114, EC 1.4.1.13). Catalysed by glutamate synthase (NADPH) large chain: gltB; glutamate synthase (NADPH) small chain: gltD.
  CO2 => HCO3-. HCO3- + H+ <=> CO2 + H2O (R10092, EC 4.2.1.1). Catalysed by carbonic anhydrase: HKBS1_1368, HKBS1_3461, HKBS1_3803.
  2-Nitropropane => Nitrite. Ethylnitronate + Oxygen + Reduced FMN <=> Acetaldehyde + Nitrite + FMN + H2O (R00025, EC 1.13.12.16). Catalysed by nitronate monooxygenase: HKBS1_0026, HKBS1_2933.

Other genes on the map:
  narK3 (HKBS1_0278): membrane nitrite extrusion protein [K02575]
  narU (HKBS1_0284): membrane nitrite extrusion protein [K02575]
  narK2 (HKBS1_1836): putative nitrate/nitrite transporter NarK2 [K02575]
  narK1 (HKBS1_2461): nitrite extrusion protein 1 NarK1 [K02575]

Name of this pathway: Nitrogen metabolism - Mycobacterium tuberculosis HKBS1
KEGG pathway mtq00910
Class: Metabolism > Energy metabolism

The biological process of the nitrogen cycle is a complex interplay among different microorganisms catalyzing different reactions, where nitrogen is found in various oxidation states ranging from +5 in nitrate to -3 in ammonia. The core nitrogen cycle involves four reduction pathways and two oxidation pathways. Nitrogen fixation is the process of reducing atmospheric molecular nitrogen to ammonia, a biologically useful reduced form incorporated into amino acids and other vital compounds. The ability of fixing atmospheric nitrogen by the nitrogenase enzyme complex is present in restricted prokaryotes (diazotrophs). The other reduction pathways are assimilatory nitrate reduction and dissimilatory nitrate reduction both for conversion to ammonia, and denitrification. Denitrification is a respiration in which nitrate or nitrite is reduced as a terminal electron acceptor under low oxygen or anoxic conditions, producing gaseous nitrogen compounds (N2, NO and N2O) to the atmosphere. The two oxidation pathways are nitrification and anaerobic ammonium oxidation (anammox). Nitrification is the oxidation of ammonia (NH3) with oxygen into nitrite followed by the oxidation of nitrite into nitrate. The first step is performed by ammonia-oxidizing microorganisms (e.g., Nitrosomonas and Nitrosococcus) and the second step by nitrite-oxidizing microorganisms (e.g., Nitrobacter). Anammox is a biochemical process of oxidizing ammonium (NH4+) into dinitrogen gas (N2) using nitrite as an electron acceptor. It occurs in the anammoxosome, a membrane bound compartment inside the cytoplasm, of anammox bacteria (e.g., Planctomycetes).

Modules complete in this genome:
  Dissimilatory nitrate reduction, nitrate => ammonia (M00530)
